One subsystem of Pseudomonas_aeruginosa_RSW1_SEED_model (liaochen1988/Source_code_for_Pseudomonas_Metabolomics_Paper), a genome-scale metabolic model of Pseudomonas aeruginosa: 4 reactions and 4 genes.
The model file names no subsystems; reactions are grouped by the subsystem or pathway that their identifiers have in BiGG, VMH, KEGG or MetaCyc, so a group may be only a fragment of its pathway.

1. glutamate racemase, EC 5.1.1.3
   L-Glutamate <=> D-Glutamate  (cytosol_0)
   Genes: fig|287.6644.peg.5556 or fig|287.6644.peg.6286

2. D glutamate hydro lyase cyclizing 5 oxo D proline forming, EC 4.2.1.48
   D-Glutamate <=> H2O + 5-Oxo-D-proline  (cytosol_0)
   Genes: fig|287.6644.peg.1938 or fig|287.6644.peg.1612

3. UDP-N-acetylmuramoyl-L-alanine:D-glutamate ligase(ADP-forming), EC 6.3.2.9
   UDP-N-acetylmuramoyl-L-alanine + ATP + D-Glutamate => UDP-N-acetylmuramoyl-L-alanyl-D-glutamate + H+ + ADP + Phosphate  (cytosol_0)
   Genes: unknown gene

4. UDP-N-acetylmuramate:L-alanine ligase (ADP-forming), EC 6.3.2.8
   L-Alanine + UDP-MurNAc + ATP => Phosphate + ADP + UDP-N-acetylmuramoyl-L-alanine + H+  (cytosol_0)
   Genes: unknown gene

Genes: fig|287.6644.peg.1938, fig|287.6644.peg.1612, fig|287.6644.peg.5556, fig|287.6644.peg.6286

Subsystem: D-Glutamine and D-glutamate metabolism